# Alanine, aspartate and glutamate metabolism - Variovorax sp. 38R
KEGG pathway vav00250
Organism: Variovorax sp. 38R (Prokaryotes > Bacteria > Betaproteobacteria > Variovorax)
The steps and any description are KEGG's general ones. This genome's genes are matched to them by orthology.
Only part of this genome's gene assignments is listed here.
Class: Metabolism > Amino acid metabolism

Reactions:
* 4-Aminobutanoate <=> Succinate semialdehyde. 4-Aminobutanoate + 2-Oxoglutarate <=> Succinate semialdehyde + L-Glutamate (R01648, EC 2.6.1.19). Catalysed by 4-aminobutyrate aminotransferase: gabT (IG196_18215).
* L-Glutamate <=> Ammonia + 2-Oxoglutarate. L-Glutamate + NADP+ + H2O <=> 2-Oxoglutarate + Ammonia + NADPH + H+ (R00248, EC 1.4.1.13, 1.4.1.4). Catalysed by glutamate dehydrogenase (NADP+): gdhA (IG196_09290); glutamate synthase (NADPH) large chain: IG196_04180.
* L-Glutamine + 2-Oxoglutarate => L-Glutamate. 2 L-Glutamate + NADP+ <=> L-Glutamine + 2-Oxoglutarate + NADPH + H+ (R00114, EC 1.4.1.13). Catalysed by glutamate synthase (NADPH) large chain: IG196_04180.
* L-Glutamine => Ammonia + L-Glutamate. L-Glutamine + H2O <=> L-Glutamate + Ammonia (R00256, EC 6.3.5.5). Catalysed by carbamoyl-phosphate synthase large subunit: carB (IG196_13780); carbamoyl-phosphate synthase small subunit: carA (IG196_13775).
* L-Glutamine => Carbamoyl phosphate. 2 ATP + L-Glutamine + HCO3- + H2O <=> 2 ADP + Orthophosphate + L-Glutamate + Carbamoyl phosphate (R00575, EC 6.3.5.5). Catalysed by carbamoyl-phosphate synthase large subunit: carB; carbamoyl-phosphate synthase small subunit: carA.
* L-Glutamine => D-Glucosamine 6-phosphate. L-Glutamine + D-Fructose 6-phosphate <=> L-Glutamate + D-Glucosamine 6-phosphate (R00768, EC 2.6.1.16). Catalysed by glutamine---fructose-6-phosphate transaminase (isomerizing): glmS (IG196_03430).
* L-Glutamine => 5-Phosphoribosylamine. 5-Phosphoribosylamine + Diphosphate + L-Glutamate <=> L-Glutamine + 5-Phospho-alpha-D-ribose 1-diphosphate + H2O (R01072, EC 2.4.2.14). Catalysed by amidophosphoribosyltransferase: purF (IG196_21860).
* (S)-1-Pyrroline-5-carboxylate <=> L-Glutamate. (S)-1-Pyrroline-5-carboxylate + NAD+ + 2 H2O <=> L-Glutamate + NADH + H+ (R00707, EC 1.2.1.88). Catalysed by RHH-type transcriptional regulator, proline utilization regulon repressor / proline dehydrogenase / delta 1-pyrroline-5-carboxylate dehydrogenase: putA (IG196_03495).
* (S)-1-Pyrroline-5-carboxylate <=> L-Glutamate. (S)-1-Pyrroline-5-carboxylate + NADP+ + 2 H2O <=> L-Glutamate + NADPH + H+ (R00708, EC 1.2.1.88). Catalysed by RHH-type transcriptional regulator, proline utilization regulon repressor / proline dehydrogenase / delta 1-pyrroline-5-carboxylate dehydrogenase: putA.
* L-Alanine <=> Pyruvate. L-Alanine + 2-Oxoglutarate <=> Pyruvate + L-Glutamate (R00258, EC 2.6.1.2). Catalysed by alanine-synthesizing transaminase: IG196_10230.
* L-Alanine => Pyruvate. L-Alanine + Glyoxylate <=> Pyruvate + Glycine (R00369, EC 2.6.1.44). Catalysed by alanine-glyoxylate transaminase / serine-glyoxylate transaminase / serine-pyruvate transaminase: IG196_14625.
* L-Aspartate => Oxaloacetate. L-Aspartate + H2O + Oxygen <=> Oxaloacetate + Ammonia + Hydrogen peroxide (R00357, EC 1.4.3.16). Catalysed by L-aspartate oxidase: nadB (IG196_23790).
* N6-(1,2-Dicarboxyethyl)-AMP => Fumarate. N6-(1,2-Dicarboxyethyl)-AMP <=> Fumarate + AMP (R01083, EC 4.3.2.2). Catalysed by adenylosuccinate lyase: purB (IG196_30025).
* L-Aspartate => N-(L-Arginino)succinate. ATP + L-Citrulline + L-Aspartate <=> AMP + Diphosphate + N-(L-Arginino)succinate (R01954, EC 6.3.4.5). Catalysed by argininosuccinate synthase: argG (IG196_21895).
* N-(L-Arginino)succinate => Fumarate. N-(L-Arginino)succinate <=> Fumarate + L-Arginine (R01086, EC 4.3.2.1). Catalysed by argininosuccinate lyase: argH (IG196_05960).
